# Carbon metabolism - Sediminibacillus dalangtanensis
KEGG pathway sedd01200
Organism: Sediminibacillus dalangtanensis (Prokaryotes > Bacteria > Bacilli > Sediminibacillus)
Projected from a reference pathway through KEGG orthologs, so not all of it need apply to this organism.
Class: Pathway map

Carbon metabolism is the most basic aspect of life. This map presents an overall view of central carbon metabolism, where the number of carbons is shown for each compound denoted by a circle, excluding a cofactor (CoA, CoM, THF, or THMPT) that is replaced by an asterisk. The map contains carbon utilization pathways of glycolysis (map00010), pentose phosphate pathway (map00030), and citrate cycle (map00020), and six known carbon fixation pathways (map00710 and map00720) as well as some pathways of methane metabolism (map00680). The six carbon fixation pathways are: (1) reductive pentose phosphate cycle (Calvin cycle) in plants and cyanobacteria that perform oxygenic photosynthesis, (2) reductive citrate cycle in photosynthetic green sulfur bacteria and some chemolithoautotrophs, (3) 3-hydroxypropionate bi-cycle in photosynthetic green nonsulfur bacteria, two variants of 4-hydroxybutyrate pathways in Crenarchaeota called (4) hydroxypropionate-hydroxybutyrate cycle and (5) dicarboxylate-hydroxybutyrate cycle, and (6) reductive acetyl-CoA pathway in methanogenic bacteria.

[Glycolysis (Embden-Meyerhof pathway), glucose => pyruvate (module M00001, complete in this genome)]
Step 1: alpha-D-Glucose => alpha-D-Glucose 6-phosphate. ATP + alpha-D-Glucose <=> ADP + alpha-D-Glucose 6-phosphate (R01786, EC 2.7.1.2). Catalysed by glucokinase: ERJ70_11255, ERJ70_18855.
Step 2: alpha-D-Glucose 6-phosphate <=> D-Fructose 6-phosphate (R13199, EC 5.3.1.9). Catalysed by glucose-6-phosphate isomerase: ERJ70_13225.
Step 3: D-Fructose 6-phosphate => D-Fructose 1,6-bisphosphate. ATP + D-Fructose 6-phosphate <=> ADP + D-Fructose 1,6-bisphosphate (R00756, EC 2.7.1.11). Catalysed by 6-phosphofructokinase 1: pfkA (ERJ70_12590).
Step 4: D-Fructose 1,6-bisphosphate <=> Glycerone phosphate + D-Glyceraldehyde 3-phosphate (R01068, EC 4.1.2.13). Catalysed by fructose-bisphosphate aldolase, class I: ERJ70_07080; fructose-bisphosphate aldolase, class II: fba (ERJ70_17280).
Step 5: Glycerone phosphate <=> D-Glyceraldehyde 3-phosphate. D-Glyceraldehyde 3-phosphate <=> Glycerone phosphate (R01015, EC 5.3.1.1). Catalysed by triosephosphate isomerase (TIM): ERJ70_13885.
Step 6: D-Glyceraldehyde 3-phosphate <=> 3-Phospho-D-glyceroyl phosphate. D-Glyceraldehyde 3-phosphate + Orthophosphate + NAD+ <=> 3-Phospho-D-glyceroyl phosphate + NADH + H+ (R01061, EC 1.2.1.12, 1.2.1.59). Catalysed by glyceraldehyde 3-phosphate dehydrogenase (phosphorylating): gap (ERJ70_13895); glyceraldehyde-3-phosphate dehydrogenase (NAD(P)+) (phosphorylating): ERJ70_12505. Alternatively: D-Glyceraldehyde 3-phosphate + Orthophosphate + NADP+ <=> 3-Phospho-D-glyceroyl phosphate + NADPH + H+ (R01063, EC 1.2.1.59). Catalysed by glyceraldehyde-3-phosphate dehydrogenase (NAD(P)+) (phosphorylating): ERJ70_12505.
Step 7: 3-Phospho-D-glyceroyl phosphate <=> 3-Phospho-D-glycerate. ATP + 3-Phospho-D-glycerate <=> ADP + 3-Phospho-D-glyceroyl phosphate (R01512, EC 2.7.2.3). Catalysed by phosphoglycerate kinase: pgk (ERJ70_13890).
Step 8: 3-Phospho-D-glycerate <=> 2-Phospho-D-glycerate. 2-Phospho-D-glycerate <=> 3-Phospho-D-glycerate (R01518, EC 5.4.2.11, 5.4.2.12). Catalysed by 2,3-bisphosphoglycerate-dependent phosphoglycerate mutase: ERJ70_09915; 2,3-bisphosphoglycerate-independent phosphoglycerate mutase: ERJ70_13880.
Step 9: 2-Phospho-D-glycerate <=> Phosphoenolpyruvate. 2-Phospho-D-glycerate <=> Phosphoenolpyruvate + H2O (R00658, EC 4.2.1.11). Catalysed by enolase 1/2/3: ERJ70_13875.
Step 10: Phosphoenolpyruvate => Pyruvate. ATP + Pyruvate <=> ADP + Phosphoenolpyruvate (R00200, EC 2.7.1.40). Catalysed by pyruvate kinase: pyk (ERJ70_12585).

[Citrate cycle (TCA cycle, Krebs cycle) (module M00009, complete in this genome)]
Step 1: Acetyl-CoA + Oxaloacetate <=> Citrate. Citrate + CoA <=> Acetyl-CoA + H2O + Oxaloacetate (R00351, EC 2.3.3.1, 2.3.3.5). Catalysed by citrate synthase: mmgD (ERJ70_01910); 2-methylcitrate synthase: citZ (ERJ70_12565).
Step 2: Citrate => Isocitrate. Citrate <=> cis-Aconitate + H2O (R01325, EC 4.2.1.3). Catalysed by aconitate hydratase A / 2-methylisocitrate dehydratase: acnA (ERJ70_09460), ERJ70_10835. Then: Isocitrate <=> cis-Aconitate + H2O (R01900, EC 4.2.1.3). Catalysed by aconitate hydratase A / 2-methylisocitrate dehydratase: acnA, ERJ70_10835. Alternatively: Citrate <=> Isocitrate (R01324, EC 4.2.1.3). Catalysed by aconitate hydratase A / 2-methylisocitrate dehydratase: acnA, ERJ70_10835.
Step 3: Isocitrate => 2-Oxoglutarate. Isocitrate + NADP+ <=> Oxalosuccinate + NADPH + H+ (R01899, EC 1.1.1.42). Catalysed by isocitrate dehydrogenase: ERJ70_12560. Then: Oxalosuccinate <=> 2-Oxoglutarate + CO2 (R00268, EC 1.1.1.42). Catalysed by isocitrate dehydrogenase: ERJ70_12560. Alternatively: Isocitrate + NADP+ <=> 2-Oxoglutarate + CO2 + NADPH + H+ (R00267, EC 1.1.1.42). Catalysed by isocitrate dehydrogenase: ERJ70_12560.
Step 4: 2-Oxoglutarate + Enzyme N6-(lipoyl)lysine => [Dihydrolipoyllysine-residue succinyltransferase] S-succinyldihydrolipoyllysine. 2-Oxoglutarate + Thiamin diphosphate <=> 3-Carboxy-1-hydroxypropyl-ThPP + CO2 (R00621, EC 1.2.4.2). Catalysed by 2-oxoglutarate dehydrogenase E1 component: ERJ70_03890. Then: 3-Carboxy-1-hydroxypropyl-ThPP + Enzyme N6-(lipoyl)lysine <=> [Dihydrolipoyllysine-residue succinyltransferase] S-succinyldihydrolipoyllysine + Thiamin diphosphate (R03316, EC 1.2.4.2). Catalysed by 2-oxoglutarate dehydrogenase E1 component: ERJ70_03890. Alternatively: 2-Oxoglutarate + Enzyme N6-(lipoyl)lysine <=> [Dihydrolipoyllysine-residue succinyltransferase] S-succinyldihydrolipoyllysine + CO2 (R01700, EC 1.2.4.2). Catalysed by 2-oxoglutarate dehydrogenase E1 component: ERJ70_03890.
Step 5: [Dihydrolipoyllysine-residue succinyltransferase] S-succinyldihydrolipoyllysine => Succinyl-CoA + Enzyme N6-(dihydrolipoyl)lysine. Succinyl-CoA + Enzyme N6-(dihydrolipoyl)lysine <=> CoA + [Dihydrolipoyllysine-residue succinyltransferase] S-succinyldihydrolipoyllysine (R02570, EC 2.3.1.61). Catalysed by 2-oxoglutarate dehydrogenase E2 component (dihydrolipoamide succinyltransferase): odhB (ERJ70_03895).
Step 6: Enzyme N6-(dihydrolipoyl)lysine => Enzyme N6-(lipoyl)lysine. Enzyme N6-(dihydrolipoyl)lysine + NAD+ <=> Enzyme N6-(lipoyl)lysine + NADH + H+ (R07618, EC 1.8.1.4). Catalysed by dihydrolipoyl dehydrogenase: lpdA (ERJ70_08170), lpdA (ERJ70_10955).
Step 7: Succinyl-CoA <=> Succinate. ATP + Succinate + CoA <=> ADP + Orthophosphate + Succinyl-CoA (R00405, EC 6.2.1.5). Catalysed by succinyl-CoA synthetase alpha subunit: sucD (ERJ70_08850); succinyl-CoA synthetase beta subunit: sucC (ERJ70_08845).
Step 8: Succinate <=> Fumarate. Quinone + Succinate <=> Hydroquinone + Fumarate (R02164, EC 1.3.5.1). Catalysed by succinate dehydrogenase flavoprotein subunit: sdhA (ERJ70_12300); succinate dehydrogenase iron-sulfur subunit: sdhB (ERJ70_12295); succinate dehydrogenase cytochrome b subunit: ERJ70_12305.
Step 9: Fumarate <=> (S)-Malate. (S)-Malate <=> Fumarate + H2O (R01082, EC 4.2.1.2). Catalysed by fumarate hydratase, class II: fumC (ERJ70_04365).
Step 10: (S)-Malate => Oxaloacetate. (S)-Malate + NAD+ <=> Oxaloacetate + NADH + H+ (R00342, EC 1.1.1.37). Catalysed by malate dehydrogenase: mdh (ERJ70_12555). Alternatively: (S)-Malate + Quinone <=> Oxaloacetate + Hydroquinone (R00361, EC 1.1.5.4). Catalysed by malate dehydrogenase (quinone): ERJ70_18525.

[Methylcitrate cycle (module M00982, complete in this genome)]
Step 1: Oxaloacetate + Propanoyl-CoA <=> 2-Methylcitrate. 2-Methylcitrate + CoA <=> Propanoyl-CoA + Oxaloacetate + H2O (R00931, EC 2.3.3.5). Catalysed by 2-methylcitrate synthase: citZ.
Step 2: 2-Methylcitrate => 2-Methyl-trans-aconitate. Reaction R11263. No gene is listed for this step.
Step 3: 2-Methyl-trans-aconitate => (Z)-But-2-ene-1,2,3-tricarboxylate. Reaction R11264. No gene is listed for this step.
  Alternative to steps 2-3: 2-Methylcitrate => (Z)-But-2-ene-1,2,3-tricarboxylate. 2-Methylcitrate <=> (Z)-But-2-ene-1,2,3-tricarboxylate + H2O (R04424, EC 4.2.1.79). Catalysed by 2-methylcitrate dehydratase: ERJ70_01905.
Step 4: (Z)-But-2-ene-1,2,3-tricarboxylate <=> (2S,3R)-3-Hydroxybutane-1,2,3-tricarboxylate. (2S,3R)-3-Hydroxybutane-1,2,3-tricarboxylate <=> (Z)-But-2-ene-1,2,3-tricarboxylate + H2O (R04425, EC 4.2.1.99). Catalysed by aconitate hydratase A / 2-methylisocitrate dehydratase: acnA, ERJ70_10835.
Step 5: (2S,3R)-3-Hydroxybutane-1,2,3-tricarboxylate <=> Succinate. (2S,3R)-3-Hydroxybutane-1,2,3-tricarboxylate <=> Pyruvate + Succinate (R00409, EC 4.1.3.30). Catalysed by methylisocitrate lyase: prpB (ERJ70_01900).
Step 6: Succinate <=> Fumarate. Reaction R02164 (sdhA, sdhB, ERJ70_12305), as in step 8 of module M00009.
Step 7: Fumarate <=> (S)-Malate. Reaction R01082 (fumC), as in step 9 of module M00009.
Step 8: (S)-Malate => Oxaloacetate. Reaction R00342 (mdh), as in step 10 of module M00009. Alternatively: Reaction R00361 (ERJ70_18525), as in step 10 of module M00009.

[Pentose phosphate pathway, oxidative phase, glucose-6P => ribulose-5P (module M00006, complete in this genome)]
Step 1: beta-D-Glucose 6-phosphate => D-Glucono-1,5-lactone 6-phosphate. beta-D-Glucose 6-phosphate + NADP+ <=> D-Glucono-1,5-lactone 6-phosphate + NADPH + H+ (R02736, EC 1.1.1.363, 1.1.1.49). Catalysed by glucose-6-phosphate 1-dehydrogenase: ERJ70_15450. Alternatively: beta-D-Glucose 6-phosphate + NAD+ <=> D-Glucono-1,5-lactone 6-phosphate + NADH + H+ (R10907, EC 1.1.1.363). Catalysed by glucose-6-phosphate 1-dehydrogenase: ERJ70_15450.
Step 2: D-Glucono-1,5-lactone 6-phosphate => 6-Phospho-D-gluconate. D-Glucono-1,5-lactone 6-phosphate + H2O <=> 6-Phospho-D-gluconate (R02035, EC 3.1.1.31). Catalysed by 6-phosphogluconolactonase: ERJ70_06075.
Step 3: 6-Phospho-D-gluconate => D-Ribulose 5-phosphate. 6-Phospho-D-gluconate + NADP+ <=> D-Ribulose 5-phosphate + CO2 + NADPH + H+ (R01528, EC 1.1.1.44). Catalysed by 6-phosphogluconate dehydrogenase: gnd (ERJ70_14935), gndA (ERJ70_15455). Alternatively: 6-Phospho-D-gluconate + NAD+ <=> D-Ribulose 5-phosphate + CO2 + NADH + H+ (R10221, EC 1.1.1.343). Catalysed by 6-phosphogluconate dehydrogenase: gnd, gndA.

[Formaldehyde assimilation, ribulose monophosphate pathway (module M00345, complete in this genome)]
Step 1: D-Ribulose 5-phosphate + Formaldehyde <=> D-arabino-Hex-3-ulose 6-phosphate (R05338, EC 4.1.2.43). Catalysed by 3-hexulose-6-phosphate synthase: ERJ70_14580, hxlA (ERJ70_18455).
Step 2: D-arabino-Hex-3-ulose 6-phosphate <=> D-Fructose 6-phosphate (R05339, EC 5.3.1.27). Catalysed by 6-phospho-3-hexuloisomerase: hxlB (ERJ70_14575), hxlB (ERJ70_18450).
Step 3: D-Fructose 6-phosphate => D-Fructose 1,6-bisphosphate. Reaction R00756 (pfkA), as in step 3 of module M00001.
Step 4: D-Fructose 1,6-bisphosphate <=> D-Glyceraldehyde 3-phosphate. Reaction R01068 (ERJ70_07080, fba), as in step 4 of module M00001.

[Glycine cleavage system (module M00621, complete in this genome)]
Step 1: Glycine + Lipoylprotein <=> [Protein]-S8-aminomethyldihydrolipoyllysine + CO2 (R03425, EC 1.4.4.2). Catalysed by glycine cleavage system P protein (glycine dehydrogenase) subunit 1: ERJ70_11165; glycine cleavage system P protein (glycine dehydrogenase) subunit 2: ERJ70_11160.
Step 2: [Protein]-S8-aminomethyldihydrolipoyllysine + Tetrahydrofolate <=> Dihydrolipoylprotein + 5,10-Methylenetetrahydrofolate + Ammonia (R04125, EC 2.1.2.10). Catalysed by glycine cleavage system T protein (aminomethyltransferase): gcvT (ERJ70_11170).
Step 3: Dihydrolipoylprotein => Lipoylprotein. Dihydrolipoylprotein + NAD+ <=> Lipoylprotein + NADH + H+ (R03815, EC 1.8.1.4). Catalysed by dihydrolipoyl dehydrogenase: lpdA.
Step 4: From the substrate of step 2: Glycine + Tetrahydrofolate => Ammonia + 5,10-Methylenetetrahydrofolate. Glycine + Tetrahydrofolate + NAD+ <=> 5,10-Methylenetetrahydrofolate + Ammonia + CO2 + NADH + H+ (R01221, EC 1.4.1.27). Catalysed by glycine cleavage system P protein (glycine dehydrogenase) subunit 1: ERJ70_11165; glycine cleavage system P protein (glycine dehydrogenase) subunit 2: ERJ70_11160; dihydrolipoyl dehydrogenase: lpdA; glycine cleavage system T protein (aminomethyltransferase): gcvT; glycine cleavage system H protein: gcvH (ERJ70_13515).

[Cysteine biosynthesis, serine => cysteine (module M00021, complete in this genome)]
Step 1: L-Serine => O-Acetyl-L-serine. L-Serine + Acetyl-CoA <=> O-Acetyl-L-serine + CoA (R00586, EC 2.3.1.30). Catalysed by serine O-acetyltransferase: cysE (ERJ70_19740).
Step 2: O-Acetyl-L-serine + Hydrogen sulfide => L-Cysteine. O-Acetyl-L-serine + Hydrogen sulfide <=> L-Cysteine + Acetate (R00897, EC 2.5.1.47). Catalysed by cysteine synthase: cysK (ERJ70_19580).

[Phosphate acetyltransferase-acetate kinase pathway, acetyl-CoA => acetate (module M00579, complete in this genome)]
Step 1: Acetyl-CoA <=> Acetyl phosphate. Acetyl-CoA + Orthophosphate <=> CoA + Acetyl phosphate (R00230, EC 2.3.1.8). Catalysed by phosphate acetyltransferase: pta (ERJ70_17440).
Step 2: Acetyl phosphate <=> Acetate. ATP + Acetate <=> ADP + Acetyl phosphate (R00315, EC 2.7.2.1). Catalysed by acetate kinase: ERJ70_12705.

[Pentose phosphate pathway (Pentose phosphate cycle) (module M00004, partly present)]
Step 1: beta-D-Glucose 6-phosphate => D-Glucono-1,5-lactone 6-phosphate. Reaction R02736 (ERJ70_15450), as in step 1 of module M00006. Alternatively: Reaction R10907 (ERJ70_15450), as in step 1 of module M00006.
Step 2: D-Glucono-1,5-lactone 6-phosphate => 6-Phospho-D-gluconate. Reaction R02035 (ERJ70_06075), as in step 2 of module M00006.
Step 3: 6-Phospho-D-gluconate => D-Ribulose 5-phosphate. Reaction R01528 (gnd, gndA), as in step 3 of module M00006. Alternatively: Reaction R10221 (gnd, gndA), as in step 3 of module M00006.
Step 4: D-Ribulose 5-phosphate <=> D-Xylulose 5-phosphate (R01529, EC 5.1.3.1). Catalysed by ribulose-phosphate 3-epimerase: ERJ70_08690, rpe (ERJ70_15200).
Step 5: From the product of step 3: D-Ribulose 5-phosphate <=> D-Ribose 5-phosphate. D-Ribose 5-phosphate <=> D-Ribulose 5-phosphate (R01056, EC 5.3.1.6). Catalysed by ribose 5-phosphate isomerase A: rpiA (ERJ70_13845); ribose 5-phosphate isomerase B: rpiB (ERJ70_17205).
Step 6: D-Ribose 5-phosphate + D-Xylulose 5-phosphate <=> Sedoheptulose 7-phosphate + D-Glyceraldehyde 3-phosphate. Sedoheptulose 7-phosphate + D-Glyceraldehyde 3-phosphate <=> D-Ribose 5-phosphate + D-Xylulose 5-phosphate (R01641, EC 2.2.1.1). Catalysed by transketolase: tkt (ERJ70_09415).
Step 7: Sedoheptulose 7-phosphate + D-Glyceraldehyde 3-phosphate <=> D-Erythrose 4-phosphate + D-Fructose 6-phosphate. Reaction R08575. No gene is listed for this step.
Step 8: D-Erythrose 4-phosphate + D-Xylulose 5-phosphate <=> D-Fructose 6-phosphate + D-Glyceraldehyde 3-phosphate. D-Fructose 6-phosphate + D-Glyceraldehyde 3-phosphate <=> D-Erythrose 4-phosphate + D-Xylulose 5-phosphate (R01067, EC 2.2.1.1). Catalysed by transketolase: tkt.
Step 9: D-Fructose 6-phosphate <=> alpha-D-Glucose 6-phosphate. Reaction R13199 (ERJ70_13225), as in step 2 of module M00001.
Step 10: alpha-D-Glucose 6-phosphate <=> beta-D-Glucose 6-phosphate (R02739, EC 5.3.1.9). Catalysed by glucose-6-phosphate isomerase: ERJ70_13225.

[Semi-phosphorylative Entner-Doudoroff pathway, gluconate => glycerate-3P (module M00308, partly present)]
Step 1: D-Gluconic acid => 2-Dehydro-3-deoxy-D-gluconate. Reaction R01538. No gene is listed for this step.
Step 2: 2-Dehydro-3-deoxy-D-gluconate => 2-Dehydro-3-deoxy-6-phospho-D-gluconate. ATP + 2-Dehydro-3-deoxy-D-gluconate <=> ADP + 2-Dehydro-3-deoxy-6-phospho-D-gluconate (R01541, EC 2.7.1.45). Catalysed by 2-dehydro-3-deoxygluconokinase: ERJ70_14585.
Step 3: 2-Dehydro-3-deoxy-6-phospho-D-gluconate <=> D-Glyceraldehyde 3-phosphate + Pyruvate (R05605, EC 4.1.2.14). Catalysed by 2-dehydro-3-deoxyphosphogluconate aldolase / (4S)-4-hydroxy-2-oxoglutarate aldolase: eda (ERJ70_07545), eda (ERJ70_14930).
Step 4: D-Glyceraldehyde 3-phosphate <=> 3-Phospho-D-glyceroyl phosphate. Reaction R01061 (gap, ERJ70_12505), as in step 6 of module M00001. Alternatively: Reaction R01063 (ERJ70_12505), as in step 6 of module M00001.
Step 5: 3-Phospho-D-glyceroyl phosphate <=> 3-Phospho-D-glycerate. Reaction R01512 (pgk), as in step 7 of module M00001.

[Serine biosynthesis, glycerate-3P => serine (module M00020, partly present)]
Step 1: 3-Phospho-D-glycerate => 3-Phosphonooxypyruvate. 3-Phospho-D-glycerate + NAD+ <=> 3-Phosphonooxypyruvate + NADH + H+ (R01513, EC 1.1.1.95). Catalysed by D-3-phosphoglycerate dehydrogenase / 2-oxoglutarate reductase: ERJ70_18940.
Step 2: 3-Phosphonooxypyruvate => O-Phospho-L-serine. Reaction R04173. No gene is listed for this step.
Step 3: O-Phospho-L-serine => L-Serine. O-Phospho-L-serine + H2O <=> L-Serine + Orthophosphate (R00582, EC 3.1.3.3). Catalysed by phosphoserine phosphatase: ERJ70_18930.

[C4-dicarboxylic acid cycle, phosphoenolpyruvate carboxykinase type (module M00170, partly present)]
Step 1: Phosphoenolpyruvate => Oxaloacetate. Orthophosphate + Oxaloacetate <=> H2O + Phosphoenolpyruvate + CO2 (R00345, EC 4.1.1.31). Catalysed by phosphoenolpyruvate carboxylase: ERJ70_02570.
Step 2: Oxaloacetate <=> L-Aspartate. Reaction R00355. No gene is listed for this step.
Step 3: L-Aspartate <=> Oxaloacetate. Reaction R00355. No gene is listed for this step.
Step 4: Oxaloacetate => Phosphoenolpyruvate. ATP + Oxaloacetate <=> ADP + Phosphoenolpyruvate + CO2 (R00341, EC 4.1.1.49). Catalysed by phosphoenolpyruvate carboxykinase (ATP): pckA (ERJ70_13085).

[Propanoyl-CoA metabolism, propanoyl-CoA => succinyl-CoA (module M00741, partly present)]
Step 1: Propanoyl-CoA => (S)-Methylmalonyl-CoA. Reaction R01859. No gene is listed for this step.
Step 2: (S)-Methylmalonyl-CoA => (R)-Methylmalonyl-CoA. (R)-Methylmalonyl-CoA <=> (S)-Methylmalonyl-CoA (R02765, EC 5.1.99.1). Catalysed by methylmalonyl-CoA/ethylmalonyl-CoA epimerase: ERJ70_06290.
Step 3: (R)-Methylmalonyl-CoA <=> Succinyl-CoA (R00833, EC 5.4.99.2). Catalysed by methylmalonyl-CoA mutase, N-terminal domain: ERJ70_10915; methylmalonyl-CoA mutase, C-terminal domain: mce (ERJ70_10910).

[Further reactions]
  Acetyl-CoA => Malonyl-CoA. ATP + Acetyl-CoA + HCO3- <=> ADP + Orthophosphate + Malonyl-CoA (R00742, EC 6.4.1.2). Catalysed by acetyl-CoA carboxylase, biotin carboxylase subunit: ERJ70_09575, accC (ERJ70_11065); acetyl-CoA carboxylase carboxyl transferase subunit alpha: accA (ERJ70_12595); acetyl-CoA carboxylase carboxyl transferase subunit beta: ERJ70_12600; acetyl-CoA carboxylase biotin carboxyl carrier protein: ERJ70_09580, accB (ERJ70_11070).
  Crotonoyl-CoA <=> (S)-3-Hydroxybutanoyl-CoA. (S)-3-Hydroxybutanoyl-CoA <=> Crotonoyl-CoA + H2O (R03026, EC 4.2.1.150). Catalysed by short-chain-enoyl-CoA hydratase: ERJ70_09590.
  (S)-3-Hydroxybutanoyl-CoA <=> Acetoacetyl-CoA. (S)-3-Hydroxybutanoyl-CoA + NAD+ <=> Acetoacetyl-CoA + NADH + H+ (R01975, EC 1.1.1.35). Catalysed by 3-hydroxyacyl-CoA dehydrogenase: ERJ70_13535.
  Acetoacetyl-CoA <=> Acetyl-CoA. 2 Acetyl-CoA <=> CoA + Acetoacetyl-CoA (R00238, EC 2.3.1.9). Catalysed by acetyl-CoA C-acetyltransferase: ERJ70_15240, ERJ70_17330.
  Pyruvate => Phosphoenolpyruvate. ATP + Pyruvate + H2O <=> AMP + Phosphoenolpyruvate + Orthophosphate (R00199, EC 2.7.9.2). Catalysed by pyruvate, water dikinase: ppsA (ERJ70_03235).
  (2S)-Ethylmalonyl-CoA <=> (2R)-Ethylmalonyl-CoA (R09979, EC 5.1.99.1). Catalysed by methylmalonyl-CoA/ethylmalonyl-CoA epimerase: ERJ70_06290.
  D-Erythrose 4-phosphate + Glycerone phosphate => Sedoheptulose 1,7-bisphosphate. Sedoheptulose 1,7-bisphosphate <=> Glycerone phosphate + D-Erythrose 4-phosphate (R01829, EC 4.1.2.13). Catalysed by fructose-bisphosphate aldolase, class I: ERJ70_07080; fructose-bisphosphate aldolase, class II: fba.
  Hydrogen peroxide => Oxygen. 2 Hydrogen peroxide <=> Oxygen + 2 H2O (R00009, EC 1.11.1.6). Catalysed by catalase: ERJ70_00820, ERJ70_03315, ERJ70_15775, ERJ70_18390.
  Glycine => L-Serine. 5,10-Methylenetetrahydrofolate + Glycine + H2O <=> Tetrahydrofolate + L-Serine (R00945, EC 2.1.2.1). Catalysed by glycine hydroxymethyltransferase: ERJ70_17195.
  (S)-Malate <=> Pyruvate. (S)-Malate + NAD+ <=> Pyruvate + CO2 + NADH + H+ (R00214, EC 1.1.1.38). Catalysed by malate dehydrogenase (oxaloacetate-decarboxylating): ERJ70_12610.
  Acetate => Acetyl-CoA. ATP + Acetate + CoA <=> AMP + Diphosphate + Acetyl-CoA (R00235, EC 6.2.1.1). Catalysed by acetyl-CoA synthetase: ERJ70_02815, ERJ70_09600, acsA (ERJ70_14015), acsA (ERJ70_19205).
  10-Formyltetrahydrofolate => 5,10-Methenyltetrahydrofolate. 5,10-Methenyltetrahydrofolate + H2O <=> 10-Formyltetrahydrofolate + H+ (R01655, EC 3.5.4.9). Catalysed by methylenetetrahydrofolate dehydrogenase (NADP+) / methenyltetrahydrofolate cyclohydrolase: folD (ERJ70_11050).
  5,10-Methenyltetrahydrofolate => 5,10-Methylenetetrahydrofolate. 5,10-Methylenetetrahydrofolate + NADP+ <=> 5,10-Methenyltetrahydrofolate + NADPH (R01220, EC 1.5.1.5). Catalysed by methylenetetrahydrofolate dehydrogenase (NADP+) / methenyltetrahydrofolate cyclohydrolase: folD.
  Propanoyl-CoA => Propenoyl-CoA. Electron-transferring flavoprotein + Propanoyl-CoA <=> Reduced electron-transferring flavoprotein + Propenoyl-CoA (R04432, EC 1.3.8.1). Catalysed by butyryl-CoA dehydrogenase: ERJ70_17315.
  3-Oxopropanoate => Acetyl-CoA. 3-Oxopropanoate + CoA + NAD+ <=> Acetyl-CoA + CO2 + NADH + H+ (R00705, EC 1.2.1.18, 1.2.1.27). Catalysed by malonate-semialdehyde dehydrogenase (acetylating) / methylmalonate-semialdehyde dehydrogenase: mmsA (ERJ70_03540).
  3-Oxopropanoate => Acetyl-CoA. 3-Oxopropanoate + CoA + NADP+ <=> Acetyl-CoA + CO2 + NADPH + H+ (R00706, EC 1.2.1.18). Catalysed by malonate-semialdehyde dehydrogenase (acetylating) / methylmalonate-semialdehyde dehydrogenase: mmsA.
  D-Ribose 5-phosphate <=> 5-Phospho-alpha-D-ribose 1-diphosphate. ATP + D-Ribose 5-phosphate <=> AMP + 5-Phospho-alpha-D-ribose 1-diphosphate (R01049, EC 2.7.6.1). Catalysed by ribose-phosphate pyrophosphokinase: ERJ70_15570, ERJ70_19410.
  Pyruvate => Acetyl-CoA. Pyruvate + CoA + NAD+ <=> Acetyl-CoA + CO2 + NADH + H+ (R00209, EC 1.2.1.104). Catalysed by pyruvate dehydrogenase E1 component subunit alpha: pdhA (ERJ70_08155); pyruvate dehydrogenase E1 component subunit beta: ERJ70_08160; dihydrolipoyl dehydrogenase: lpdA; pyruvate dehydrogenase E2 component (dihydrolipoyllysine-residue acetyltransferase): ERJ70_08165.
  Butanoyl-CoA => Crotonoyl-CoA. Butanoyl-CoA + FAD <=> FADH2 + Crotonoyl-CoA (R01175, EC 1.3.8.1). Catalysed by butyryl-CoA dehydrogenase: ERJ70_17315.
  (S)-3-Hydroxybutanoyl-CoA <=> Acetoacetyl-CoA. (S)-3-Hydroxybutanoyl-CoA + NADP+ <=> Acetoacetyl-CoA + NADPH + H+ (R01976, EC 1.1.1.157). Catalysed by 3-hydroxybutyryl-CoA dehydrogenase: ERJ70_16040, ERJ70_17325.
  2-Oxoglutarate => Succinyl-CoA. 2-Oxoglutarate + CoA + NAD+ <=> Succinyl-CoA + CO2 + NADH + H+ (R08549, EC 1.2.1.105). Catalysed by 2-oxoglutarate dehydrogenase E1 component: ERJ70_03890; dihydrolipoyl dehydrogenase: lpdA; 2-oxoglutarate dehydrogenase E2 component (dihydrolipoamide succinyltransferase): odhB.
  alpha-D-Glucose 6-phosphate <=> beta-D-Fructose 6-phosphate (R02740, EC 5.3.1.9). Catalysed by glucose-6-phosphate isomerase: ERJ70_13225.
  L-Serine => Ammonia + Pyruvate. L-Serine <=> Pyruvate + Ammonia (R00220, EC 4.3.1.17, 4.3.1.19). Catalysed by L-serine dehydratase: sdaAB (ERJ70_08720), sdaAA (ERJ70_08725); threonine dehydratase: ERJ70_06560, ilvA (ERJ70_09810).
  D-Gluconic acid => 6-Phospho-D-gluconate. ATP + D-Gluconic acid <=> ADP + 6-Phospho-D-gluconate (R01737, EC 2.7.1.12). Catalysed by gluconokinase: gntK (ERJ70_14945).
  Formaldehyde => Formate. S-(Hydroxymethyl)glutathione + NAD+ <=> S-Formylglutathione + NADH + H+ (R06983, EC 1.1.1.284). Catalysed by S-(hydroxymethyl)glutathione dehydrogenase / alcohol dehydrogenase: ERJ70_00895, ERJ70_06605, ERJ70_15630.

[Modules complete in this genome]
  Cysteine biosynthesis, serine => cysteine (M00021)
  Formaldehyde assimilation, ribulose monophosphate pathway (M00345)
  Citrate cycle, first carbon oxidation, oxaloacetate => 2-oxoglutarate (M00010)
  Citrate cycle, second carbon oxidation, 2-oxoglutarate => oxaloacetate (M00011)
  Glycolysis, core module involving three-carbon compounds (M00002)
  PRPP biosynthesis, ribose-5P => PRPP (M00005)
  Pentose phosphate pathway, oxidative phase, glucose-6P => ribulose-5P (M00006)
  Glycolysis (Embden-Meyerhof pathway), glucose => pyruvate (M00001)
  Citrate cycle (TCA cycle, Krebs cycle) (M00009)
  Glycine cleavage system (M00621)
  Phosphate acetyltransferase-acetate kinase pathway, acetyl-CoA => acetate (M00579)
  Pentose phosphate pathway, archaea, fructose-6P => ribose-5P (M00580)
  CAM (Crassulacean acid metabolism), dark (M00168)
  Pyruvate oxidation, pyruvate => acetyl-CoA (M00307)
  Methylcitrate cycle (M00982)
